# Metabolic pathways - Vicugna pacos (alpaca) (part 7 of 14)
KEGG pathway vpc01100
Organism: Vicugna pacos (alpaca) (Eukaryotes > Animals > Mammals > Artiodactyla)
Genes are placed on KEGG's reference pathway by orthology. The organism may not use every step.

[Further reactions]
- L-Homocysteine <=> L-Methionine. 5-Methyltetrahydrofolate + L-Homocysteine <=> Tetrahydrofolate + L-Methionine (R00946, EC 2.1.1.13). Catalysed by 5-methyltetrahydrofolate--homocysteine methyltransferase: MTR (102524848).
- Cob(II)yrinate a,c diamide <=> Adenosyl cobyrinate a,c diamide. 2 ATP + 2 Cob(II)yrinate a,c diamide + [Reduced NADPH---hemoprotein reductase] <=> 2 Triphosphate + 2 Adenosyl cobyrinate a,c diamide + [Oxidized NADPH---hemoprotein reductase] (R12184, EC 2.5.1.17). Catalysed by cob(I)alamin adenosyltransferase: MMAB (102535405).
- 5-Carboxy-2-pentenoyl-CoA <=> (3S)-3-Hydroxyadipyl-CoA. 5-Carboxy-2-pentenoyl-CoA + H2O <=> (3S)-3-Hydroxyadipyl-CoA (R06942, EC 4.2.1.17). Catalysed by enoyl-CoA hydratase: ECHS1; enoyl-CoA hydratase / 3-hydroxyacyl-CoA dehydrogenase / 3,2-trans-enoyl-CoA isomerase: EHHADH; enoyl-CoA hydratase / long-chain 3-hydroxyacyl-CoA dehydrogenase: HADHA.
- (3S)-3-Hydroxyadipyl-CoA <=> 3-Oxoadipyl-CoA. (3S)-3-Hydroxyadipyl-CoA + NAD+ <=> 3-Oxoadipyl-CoA + NADH + H+ (R06941, EC 1.1.1.35). Catalysed by 3-hydroxyacyl-CoA dehydrogenase: HADH; enoyl-CoA hydratase / 3-hydroxyacyl-CoA dehydrogenase / 3,2-trans-enoyl-CoA isomerase: EHHADH.
- D-Fructose 6-phosphate <=> D-Mannose 6-phosphate. D-Mannose 6-phosphate <=> D-Fructose 6-phosphate (R00772, EC 5.3.1.8). Catalysed by mannose-6-phosphate isomerase: MPI (102531885).
- L-Galactose <=> L-Galactono-1,4-lactone. L-Galactose + NAD+ <=> L-Galactono-1,4-lactone + NADH + H+ (R07675, EC 1.1.1.122). Catalysed by D-threo-aldose 1-dehydrogenase: HSD17B14 (102545136).
- Oxaloacetate <=> L-Aspartate. L-Aspartate + 2-Oxoglutarate <=> Oxaloacetate + L-Glutamate (R00355, EC 2.6.1.1). Catalysed by aspartate aminotransferase, cytoplasmic: GOT1L1, GOT1; aspartate aminotransferase, mitochondrial: GOT2.
- Pyruvate <=> L-Alanine. L-Alanine + 2-Oxoglutarate <=> Pyruvate + L-Glutamate (R00258, EC 2.6.1.2). Catalysed by alanine transaminase: GPT2 (102532451), GPT (102540165).
- L-Glutamate <=> N-Acetyl-L-glutamate. Acetyl-CoA + L-Glutamate <=> CoA + N-Acetyl-L-glutamate (R00259, EC 2.3.1.1). Catalysed by N-acetylglutamate synthase: NAGS (102539643).
- 7,8-Dihydroneopterin 3'-triphosphate <=> 6-Carboxy-5,6,7,8-tetrahydropterin. 7,8-Dihydroneopterin 3'-triphosphate + H2O <=> 6-Carboxy-5,6,7,8-tetrahydropterin + Acetaldehyde + Triphosphate (R09959, EC 4.1.2.50). Catalysed by 6-pyruvoyltetrahydropterin/6-carboxytetrahydropterin synthase: PTS.
- Acetate <=> Acetyl-CoA. ATP + Acetate + CoA <=> AMP + Diphosphate + Acetyl-CoA (R00235, EC 6.2.1.1). Catalysed by acetyl-CoA synthetase: ACSS1 (102533553), ACSS2 (102539564).
- 2-Oxo-3-hydroxy-4-phosphobutanoate <=> O-Phospho-4-hydroxy-L-threonine. O-Phospho-4-hydroxy-L-threonine + 2-Oxoglutarate <=> 2-Oxo-3-hydroxy-4-phosphobutanoate + L-Glutamate (R05085, EC 2.6.1.52). Catalysed by phosphoserine aminotransferase: PSAT1.
- Pyridoxine phosphate <=> Pyridoxal phosphate. Pyridoxine phosphate + Oxygen <=> Hydrogen peroxide + Pyridoxal phosphate (R00278, EC 1.4.3.5). Catalysed by pyridoxamine 5'-phosphate oxidase: PNPO (102528815).
- Thiamin monophosphate <=> Thiamine. Thiamin monophosphate + H2O <=> Thiamine + Orthophosphate (R02135, EC 3.1.3.1, 3.1.3.2). Catalysed by alkaline phosphatase: ALPL, ALPI, 102538358, 102538606; low molecular weight phosphotyrosine protein phosphatase: ACP1 (102532335).
- Thiamine <=> Thiamin diphosphate. ATP + Thiamine <=> AMP + Thiamin diphosphate (R00619, EC 2.7.6.2). Catalysed by thiamine pyrophosphokinase: TPK1 (102533352).
- L-Tryptophan <=> Tryptamine. L-Tryptophan <=> Tryptamine + CO2 (R00685, EC 4.1.1.105, 4.1.1.28). Catalysed by aromatic-L-amino-acid/L-tryptophan decarboxylase: DDC.
- 2-trans,6-trans-Farnesal <=> Farnesoic acid. 2-trans,6-trans-Farnesal + NAD+ + H2O <=> Farnesoic acid + NADH + H+ (R08146, EC 1.2.1.3). Catalysed by aldehyde dehydrogenase (NAD+): ALDH2, ALDH3A2, ALDH1B1.
- L-Threonine <=> 2-Oxobutanoate. L-Threonine <=> 2-Oxobutanoate + Ammonia (R00996, EC 4.3.1.19). Catalysed by L-serine/L-threonine ammonia-lyase: SDS (102539987), SDSL (102540228).
- L-Cystathionine <=> L-Cysteine. L-Cystathionine + H2O <=> L-Cysteine + Ammonia + 2-Oxobutanoate (R01001, EC 4.4.1.1). Catalysed by cystathionine gamma-lyase: CTH (102526369).
- L-Tyrosine <=> Tyramine. L-Tyrosine <=> Tyramine + CO2 (R00736, EC 4.1.1.28). Catalysed by aromatic-L-amino-acid/L-tryptophan decarboxylase: DDC.
- Ammonia <=> L-Glutamine. ATP + L-Glutamate + Ammonia <=> ADP + Orthophosphate + L-Glutamine (R00253, EC 6.3.1.2). Catalysed by glutamine synthetase: GLUL (102541149).
- (2R)-3-Sulfolactate <=> 3-Sulfopyruvate. (2R)-3-Sulfolactate + NAD+ <=> 3-Sulfopyruvate + NADH + H+ (R07136, EC 1.1.1.37). Catalysed by malate dehydrogenase: MDH1; malate dehydrogenase: MDH2.
- N-Acetylornithine <=> L-Ornithine. N-Acetylornithine + H2O <=> Acetate + L-Ornithine (R00669, EC 3.5.1.14). Catalysed by aminoacylase: ACY1 (102529518).
- L-Aspartate <=> beta-Alanine. L-Aspartate <=> beta-Alanine + CO2 (R00489, EC 4.1.1.11, 4.1.1.15). Catalysed by glutamate decarboxylase: GAD1, 102538853, GAD2; sulfinoalanine decarboxylase / aspartate 1-decarboxylase: CSAD (102538234), GADL1 (102542185).
- Acetoacetate <=> (R)-3-Hydroxybutanoate. (R)-3-Hydroxybutanoate + NAD+ <=> Acetoacetate + NADH + H+ (R01361, EC 1.1.1.30). Catalysed by 3-hydroxybutyrate dehydrogenase: BDH1 (102540199).
- Sarcosine <=> Glycine. Sarcosine + H2O + Oxygen <=> Glycine + Formaldehyde + Hydrogen peroxide (R00610, EC 1.5.3.1). Catalysed by sarcosine oxidase / L-pipecolate oxidase: PIPOX (102525573).
- L-Serine <=> Pyruvate. L-Serine <=> Pyruvate + Ammonia (R00220, EC 4.3.1.17, 4.3.1.19). Catalysed by L-serine/L-threonine ammonia-lyase: SDS, SDSL.
- Spermine <=> 3-Aminopropanal. Spermine + Oxygen + H2O <=> Spermidine + 3-Aminopropanal + Hydrogen peroxide (R09076, EC 1.5.3.16). Catalysed by spermine oxidase: SMOX (102544779).
- 3-Aminopropanal <=> beta-Alanine. 3-Aminopropanal + NAD+ + H2O <=> beta-Alanine + NADH + H+ (R00904, EC 1.2.1.3, 1.2.1.5). Catalysed by aldehyde dehydrogenase (NAD+): ALDH2, ALDH3A2, ALDH1B1; aldehyde dehydrogenase (NAD(P)+): ALDH3B2 (102539021), ALDH3A1 (102542264); aldehyde dehydrogenase family 9 member A1: ALDH9A1; aldehyde dehydrogenase family 7 member A1: ALDH7A1.
- Caffeine <=> 1,7-Dimethylxanthine. Caffeine + NADPH + Oxygen + H+ <=> 1,7-Dimethylxanthine + NADP+ + Formaldehyde + H2O (R07939, EC 1.14.14.1). Catalysed by cytochrome P450 family 1 subfamily A2: CYP1A2 (102530734).
- dTDP-glucose <=> dTDP-4-oxo-6-deoxy-D-glucose. dTDP-glucose <=> dTDP-4-oxo-6-deoxy-D-glucose + H2O (R06513, EC 4.2.1.46). Catalysed by dTDP-glucose 4,6-dehydratase: TGDS (102535602).
- N-Acetyl-alpha-D-galactosamine 1-phosphate <=> UDP-N-acetyl-D-galactosamine. UTP + N-Acetyl-alpha-D-galactosamine 1-phosphate <=> Diphosphate + UDP-N-acetyl-D-galactosamine (R10183, EC 2.7.7.83). Catalysed by UDP-N-acetylglucosamine/UDP-N-acetylgalactosamine diphosphorylase: UAP1L1, UAP1.
- Glycerone <=> Glycerone phosphate. ATP + Glycerone <=> ADP + Glycerone phosphate (R01011, EC 2.7.1.29). Catalysed by triose/dihydroxyacetone kinase / FAD-AMP lyase (cyclizing): TKFC (102525590).
- L-Arginine <=> Agmatine. L-Arginine <=> Agmatine + CO2 (R00566, EC 4.1.1.19). Catalysed by arginine decarboxylase: AZIN2 (102534623).
- (S)-Malate <=> Pyruvate + CO2. (S)-Malate + NADP+ <=> Pyruvate + CO2 + NADPH + H+ (R00216, EC 1.1.1.40). Catalysed by malate dehydrogenase (oxaloacetate-decarboxylating)(NADP+): ME1 (102535073), ME3 (102535448).
- Sulfate <=> Adenylyl sulfate. ATP + Sulfate <=> Diphosphate + Adenylyl sulfate (R00529, EC 2.7.7.4). Catalysed by 3'-phosphoadenosine 5'-phosphosulfate synthase: PAPSS2 (102539749), PAPSS1 (102544703).
- Adenylyl sulfate <=> 3'-Phosphoadenylyl sulfate. ATP + Adenylyl sulfate <=> ADP + 3'-Phosphoadenylyl sulfate (R00509, EC 2.7.1.25). Catalysed by 3'-phosphoadenosine 5'-phosphosulfate synthase: PAPSS2, PAPSS1.
- [Lipoyl-carrier protein E2]-N6-octanoyl-L-lysine <=> Enzyme N6-(dihydrolipoyl)lysine. [Lipoyl-carrier protein E2]-N6-octanoyl-L-lysine + [Fe-S] cluster scaffold protein carrying a [4Fe-4S]2+ cluster + 2 S-Adenosyl-L-methionine + 2 Reduced [2Fe-2S] ferredoxin + 8 H+ <=> Enzyme N6-(dihydrolipoyl)lysine + [Fe-S] cluster scaffold protein + 2 Hydrogen sulfide + 4 Fe2+ + 2 L-Methionine + 2 5'-Deoxyadenosine + 2 Oxidized [2Fe-2S] ferredoxin (R12423, EC 2.8.1.8). Catalysed by lipoyl synthase: LIAS.
- 2,5-Dioxopentanoate <=> 2-Oxoglutarate. 2,5-Dioxopentanoate + NADP+ + H2O <=> 2-Oxoglutarate + NADPH + H+ (R00264, EC 1.2.1.3). Catalysed by aldehyde dehydrogenase (NAD+): ALDH2, ALDH3A2, ALDH1B1.
- Phenylpyruvate <=> L-Phenylalanine. L-Phenylalanine + 2-Oxoglutarate <=> Phenylpyruvate + L-Glutamate (R00694, EC 2.6.1.1, 2.6.1.5). Catalysed by tyrosine aminotransferase: TAT; aspartate aminotransferase, cytoplasmic: GOT1L1, GOT1; aspartate aminotransferase, mitochondrial: GOT2.
- alpha-D-Glucose 6-phosphate <=> D-Glucose 1-phosphate. D-Glucose 1-phosphate <=> alpha-D-Glucose 6-phosphate (R00959, EC 5.4.2.2). Catalysed by phosphoglucomutase: PGM1; phosphoglucomutase / phosphopentomutase: PGM2 (102538094).
- L-Glutamate 5-semialdehyde <=> L-Glutamate. L-Glutamate 5-semialdehyde + NADP+ + H2O <=> L-Glutamate + NADPH + H+ (R13148, EC 1.2.1.88). Catalysed by 1-pyrroline-5-carboxylate dehydrogenase: ALDH4A1 (102544081).
- D-Mannose 6-phosphate <=> 3-Deoxy-D-glycero-D-galacto-non-2-ulopyranosonate 9-phosphate. Phosphoenolpyruvate + D-Mannose 6-phosphate + H2O <=> 3-Deoxy-D-glycero-D-galacto-non-2-ulopyranosonate 9-phosphate + Orthophosphate (R11439, EC 2.5.1.132). Catalysed by sialic acid synthase: NANS.
- 3-Deoxy-D-glycero-D-galacto-non-2-ulopyranosonate <=> CMP-3-deoxy-D-glycero-D-galacto-non-2-ulopyranosonate. CTP + 3-Deoxy-D-glycero-D-galacto-non-2-ulopyranosonate <=> Diphosphate + CMP-3-deoxy-D-glycero-D-galacto-non-2-ulopyranosonate (R11441, EC 2.7.7.92). Catalysed by N-acylneuraminate/3-deoxy-D-glycero-D-galacto-nononate cytidylyltransferase: CMAS.
- UDP-glucuronate <=> UDP-D-xylose. UDP-glucuronate <=> UDP-D-xylose + CO2 (R01384, EC 4.1.1.35). Catalysed by UDP-glucuronate decarboxylase: UXS1 (102529195).
- myo-Inositol <=> D-Glucuronate. myo-Inositol + Oxygen <=> D-Glucuronate + H2O (R01184, EC 1.13.99.1). Catalysed by inositol oxygenase: MIOX (102545587).
- N-Acetyl-D-glucosamine <=> N-Acetyl-D-glucosamine 6-phosphate. ATP + N-Acetyl-D-glucosamine <=> ADP + N-Acetyl-D-glucosamine 6-phosphate (R01201, EC 2.7.1.59). Catalysed by N-acetylglucosamine kinase: NAGK (102536715).
- L-Ornithine <=> Putrescine. L-Ornithine <=> Putrescine + CO2 (R00670, EC 4.1.1.17). Catalysed by ornithine decarboxylase: 102531411, ODC1 (102544614).
- Lc3Cer <=> Paragloboside. UDP-D-galactose + Lc3Cer <=> UDP + Paragloboside (R05977, EC 2.4.1.275, 2.4.1.-). Catalysed by beta-1,4-galactosyltransferase 1: B4GALT1; beta-1,4-galactosyltransferase 2: B4GALT2; beta-1,4-galactosyltransferase 3: B4GALT3, 102540736; beta-1,4-galactosyltransferase 4: B4GALT4 (102543992).
- GDP-4-dehydro-6-deoxy-D-mannose <=> GDP-L-fucose. GDP-L-fucose + NADP+ <=> GDP-4-dehydro-6-deoxy-D-mannose + NADPH + H+ (R05692, EC 1.1.1.271). Catalysed by GDP-L-fucose synthase: GFUS (102534119).
- Hexadecanoic acid <=> Palmitoyl-CoA. ATP + Hexadecanoic acid + CoA <=> AMP + Palmitoyl-CoA + Diphosphate (R01280, EC 6.2.1.3). Catalysed by long-chain-fatty-acid---CoA ligase: ACSL4 (102525595), ACSL5 (102526602), ACSL3 (102536837), ACSL1 (102541769), ACSL6 (102544080); long-chain-fatty-acid---CoA ligase: ACSBG2 (102527147), ACSBG1 (102539836).
- Ubiquinone + NADH + H+ => Ubiquinol + NAD+. Ubiquinone + NADH + H+ + 4 H+ <=> Ubiquinol + NAD+ + 4 H+ (R11945, EC 7.1.1.2). Catalysed by NADH-ubiquinone oxidoreductase chain 1: ND1 (809425); NADH-ubiquinone oxidoreductase chain 2: ND2 (809424); NADH-ubiquinone oxidoreductase chain 3: ND3 (809423); NADH-ubiquinone oxidoreductase chain 4: ND4 (809433); NADH-ubiquinone oxidoreductase chain 4L: ND4L (809422); NADH-ubiquinone oxidoreductase chain 5: ND5 (809432); NADH-ubiquinone oxidoreductase chain 6: ND6 (809421); NADH dehydrogenase (ubiquinone) Fe-S protein 1: NDUFS1 (102527215); NADH dehydrogenase (ubiquinone) Fe-S protein 2: NDUFS2 (102530062); NADH dehydrogenase (ubiquinone) Fe-S protein 7: NDUFS7 (102544411); NADH dehydrogenase (ubiquinone) Fe-S protein 8: NDUFS8 (102539766); NADH dehydrogenase (ubiquinone) flavoprotein 1: NDUFV1 (102525385); NADH dehydrogenase (ubiquinone) flavoprotein 2: NDUFV2 (102532562).
- Ubiquinone + Succinate <=> Ubiquinol + Fumarate (R13223, EC 1.3.5.1). Catalysed by succinate dehydrogenase (ubiquinone) flavoprotein subunit: SDHA; succinate dehydrogenase (ubiquinone) iron-sulfur subunit: SDHB.
- D-Ribose 5-phosphate <=> 5-Phospho-alpha-D-ribose 1-diphosphate. ATP + D-Ribose 5-phosphate <=> AMP + 5-Phospho-alpha-D-ribose 1-diphosphate (R01049, EC 2.7.6.1). Catalysed by ribose-phosphate pyrophosphokinase: PRPS1 (102537339), PRPS1L1 (102540095), PRPS2 (102541409).
- (Glc)3 (GlcNAc)2 (Man)9 (PP-Dol)1 + Protein asparagine <=> Dolichyl diphosphate + (Glc)3 (GlcNAc)2 (Man)9 (Asn)1. Protein asparagine + G00008 <=> Dolichyl diphosphate + G00009 (R05976, EC 2.4.99.18). Catalysed by dolichyl-diphosphooligosaccharide---protein glycosyltransferase subunit 4: OST4 (102542577), 116278150; dolichyl-diphosphooligosaccharide---protein glycosyltransferase: STT3A (102526127), STT3B (102529816); dolichyl-diphosphooligosaccharide---protein glycosyltransferase subunit 1 (ribophorin I): RPN1 (102536173); dolichyl-diphosphooligosaccharide---protein glycosyltransferase subunit 2 (ribophorin II): RPN2 (102527291); dolichyl-diphosphooligosaccharide---protein glycosyltransferase subunit DAD1/OST2: DAD1 (102527187); dolichyl-diphosphooligosaccharide---protein glycosyltransferase subunit DDOST/WBP1: DDOST (102526989).
- ADP + Orthophosphate <=> ATP + H2O. ATP + H2O <=> ADP + Orthophosphate (R00086, EC 3.6.1.15, 3.6.1.5, 3.6.1.-). Catalysed by adenosinetriphosphatase: ENTPD2 (102543541); apyrase: ENTPD8 (102534322), ENTPD1 (102534825), ENTPD3 (102543774); nucleoside-triphosphatase: NTPCR (102541079).
- Malonyl-[acyl-carrier protein] + Hexadecanoyl-[acp] <=> 3-Oxostearoyl-[acp]. Hexadecanoyl-[acp] + Malonyl-[acyl-carrier protein] <=> 3-Oxostearoyl-[acp] + Acyl-carrier protein + CO2 (R07762, EC 2.3.1.179, 2.3.1.199). Catalysed by 3-oxoacyl-[acyl-carrier-protein] synthase II: OXSM; elongation of very long chain fatty acids protein 6: ELOVL6 (102536373).
- Octanoyl-[acp] <=> Octanoic acid. Octanoyl-[acp] + H2O <=> Acyl-carrier protein + Octanoic acid (R08157, EC 3.1.2.21). Catalysed by medium-chain acyl-[acyl-carrier-protein] hydrolase: OLAH.
- Decanoyl-[acp] <=> Decanoic acid. Decanoyl-[acp] + H2O <=> Acyl-carrier protein + Decanoic acid (R08158, EC 3.1.2.21). Catalysed by medium-chain acyl-[acyl-carrier-protein] hydrolase: OLAH.
- Tetradecanoyl-[acp] <=> Tetradecanoic acid. Tetradecanoyl-[acp] + H2O <=> Acyl-carrier protein + Tetradecanoic acid (R08159, EC 3.1.2.14). Catalysed by fatty acid synthase, animal type: FASN.
- Hexadecanoyl-[acp] <=> Hexadecanoic acid. Hexadecanoyl-[acp] + H2O <=> Acyl-carrier protein + Hexadecanoic acid (R01706, EC 2.3.1.85). Catalysed by fatty acid synthase, animal type: FASN.
- Hexadecanoic acid <=> Palmitoyl-CoA. Palmitoyl-CoA + H2O <=> CoA + Hexadecanoic acid (R01274, EC 3.1.2.2, 3.1.2.22). Catalysed by acyl-coenzyme A thioesterase 1/2/4: 102545132; palmitoyl-protein thioesterase: PPT1 (102529717), PPT2 (102531424); acyl-coenzyme A thioesterase 7: ACOT7 (102541330).
- Palmitoyl-CoA + Retinol <=> CoA + Retinyl palmitate (R02367, EC 2.3.1.76). Catalysed by diacylglycerol O-acyltransferase 1: DGAT1; diacylglycerol O-acyltransferase 2-like protein 4: AWAT2 (102531353).
- Links Retinyl palmitate and Hexadecanoic acid + Retinol. Retinyl palmitate + H2O <=> Retinol + Hexadecanoic acid (R02368, EC 3.1.1.-). Catalysed by patatin-like phospholipase domain-containing protein 4: PNPLA4 (102539599).
- Retinol <=> Retinal. Retinol + NAD+ <=> Retinal + NADH + H+ (R02124, EC 1.1.1.1, 1.1.1.105). Catalysed by S-(hydroxymethyl)glutathione dehydrogenase / alcohol dehydrogenase: ADH5 (102529584); retinol dehydrogenase / 3alpha-hydroxysteroid dehydrogenase: DHRS9; retinol dehydrogenase 16: RDH16 (102541794); 17beta-estradiol 17-dehydrogenase / all-trans-retinol dehydrogenase (NAD+) / 3alpha(17beta)-hydroxysteroid dehydrogenase (NAD+): 102527912, 102534817, 107034922; alcohol dehydrogenase 1/7: 102528531; alcohol dehydrogenase 6: ADH6 (102529044); alcohol dehydrogenase 4: ADH4 (102529320); all-trans-retinol dehydrogenase (NAD+): SDR16C5 (102525284); dehydrogenase/reductase SDR family member 7C: DHRS7C (102543609).
- Retinal <=> beta-Carotene. beta-Carotene + Oxygen <=> 2 Retinal (R00032, EC 1.13.11.63). Catalysed by beta-carotene 15,15'-dioxygenase: BCO1 (102540155).
- Retinal <=> Retinoate. Retinal + NAD+ + H2O <=> Retinoate + NADH + H+ (R02123, EC 1.2.1.36). Catalysed by retinal dehydrogenase: ALDH1A1 (102527938), ALDH1A3 (102538438), 102539813, ALDH1A2 (102543319).
- Retinoate <=> all-trans-4-Hydroxyretinoic acid. Retinoate + [Reduced NADPH---hemoprotein reductase] + Oxygen <=> all-trans-4-Hydroxyretinoic acid + [Oxidized NADPH---hemoprotein reductase] + H2O (R08392, EC 1.14.14.1, 1.14.14.-). Catalysed by cytochrome P450 family 1 subfamily A1: CYP1A1 (102530468); cytochrome P450 family 1 subfamily A2: CYP1A2; cytochrome P450 family 2 subfamily A: 102541022; cytochrome P450 family 2 subfamily B: 102540531, 102541423; cytochrome P450 family 2 subfamily C: 102533247, 102534924, 102535318, 102535571, 102541494; cytochrome P450 family 2 subfamily S1: CYP2S1 (102541165); cytochrome P450 family 2 subfamily W1: CYP2W1 (102530742); cytochrome P450 family 3 subfamily A: 102525384, 102527302, 102538990; cytochrome P450 family 26 subfamily A: CYP26A1 (102545839); cytochrome P450 family 26 subfamily B: CYP26B1 (102526003); cytochrome P450 family 26 subfamily C: CYP26C1 (102532042).
- Retinal <=> Retinoate. Retinal + Oxygen + H2O <=> Retinoate + Hydrogen peroxide (R02125, EC 1.2.3.1). Catalysed by aldehyde oxidase: 102539001, 102539248, AOX1 (102539743).
- Links Retinol and Retinyl ester. Acyl-CoA + Retinol <=> CoA + Retinyl ester (R02366, EC 2.3.1.76). Catalysed by diacylglycerol O-acyltransferase 1: DGAT1; diacylglycerol O-acyltransferase 2-like protein 4: AWAT2.
- Links Retinyl ester and 11-cis-Retinol. Retinyl ester + H2O <=> 11-cis-Retinol + Fatty acid (R08388, EC 3.1.1.64). Catalysed by retinoid isomerohydrolase / lutein isomerase: RPE65 (102528101).
- 11-cis-Retinol <=> 11-cis-Retinyl palmitate. Palmitoyl-CoA + 11-cis-Retinol <=> CoA + 11-cis-Retinyl palmitate (R08381, EC 2.3.1.76). Catalysed by diacylglycerol O-acyltransferase 1: DGAT1.
- 11-cis-Retinol <=> 11-cis-Retinyl palmitate. Palmitoylphosphatidylcholine + 11-cis-Retinol <=> 11-cis-Retinyl palmitate + 2-Acyl-sn-glycero-3-phosphocholine (R08389, EC 2.3.1.135). Catalysed by phosphatidylcholine-retinol O-acyltransferase: LRAT (102527160).
- Retinol <=> Retinal. Retinol + NADP+ <=> Retinal + NADPH + H+ (R08379, EC 1.1.1.300, 1.1.1.-). Catalysed by short-chain dehydrogenase/reductase 3: DHRS3 (102535527); dehydrogenase/reductase SDR family member 4: 102535883; retinol dehydrogenase 8: RDH8 (102525940); retinol dehydrogenase 10: RDH10 (102542199); retinol dehydrogenase 11: RDH11 (102541884); retinol dehydrogenase 12: RDH12 (102541628); retinol dehydrogenase 13: RDH13 (102533466).
- Links Retinol and Retinyl ester. Phosphatidylcholine + Retinol <=> 2-Acyl-sn-glycero-3-phosphocholine + Retinyl ester (R08387, EC 2.3.1.135). Catalysed by phosphatidylcholine-retinol O-acyltransferase: LRAT.
- CoA <=> Acyl-carrier protein. CoA + Apo-[acyl-carrier protein] <=> Adenosine 3',5'-bisphosphate + Acyl-carrier protein (R01625, EC 2.7.8.-). Catalysed by 4'-phosphopantetheinyl transferase: AASDHPPT (102538034).
- Pantetheine 4'-phosphate <=> Dephospho-CoA. Dephospho-CoA + H2O <=> Pantetheine 4'-phosphate + AMP (R03036, EC 3.6.1.9). Catalysed by ectonucleotide pyrophosphatase/phosphodiesterase family member 1/3: ENPP1 (102535302), ENPP3 (102537612).
- Acetyl-CoA <=> Malonyl-CoA. Malonyl-CoA <=> Acetyl-CoA + CO2 (R00233, EC 4.1.1.9). Catalysed by malonyl-CoA decarboxylase: MLYCD (102527848).
- Malonyl-CoA <=> Very-long-chain 3-oxoacyl-CoA. Very-long-chain acyl-CoA + Malonyl-CoA <=> Very-long-chain 3-oxoacyl-CoA + CO2 + CoA (R10825, EC 2.3.1.199). Catalysed by elongation of very long chain fatty acids protein 6: ELOVL6; elongation of very long chain fatty acids protein 2: ELOVL2 (102529612); elongation of very long chain fatty acids protein 5: ELOVL5 (102526724); elongation of very long chain fatty acids protein 1: ELOVL1 (102539548); elongation of very long chain fatty acids protein 3: ELOVL3 (102545322); elongation of very long chain fatty acids protein 4: ELOVL4 (102530570); elongation of very long chain fatty acids protein 7: ELOVL7 (102534172).
- Acetoacetyl-CoA <=> Acetoacetate. Succinyl-CoA + Acetoacetate <=> Succinate + Acetoacetyl-CoA (R00410, EC 2.8.3.5). Catalysed by 3-oxoacid CoA-transferase: BMP8A (102525720), OXCT2 (102531339), OXCT1 (102536905).
- Acetoacetyl-CoA <=> Acetoacetate. ATP + Acetoacetate + CoA <=> AMP + Diphosphate + Acetoacetyl-CoA (R01357, EC 6.2.1.16). Catalysed by acetoacetyl-CoA synthetase: AACS (102525381).
- Cholesterol <=> Cholesterol sulfate. Cholesterol + Sulfate <=> Cholesterol sulfate + H2O (R08941, EC 3.1.6.2). Catalysed by steryl-sulfatase: STS (102545057).
- Cholesterol <=> Cholesterol sulfate. Cholesterol + 3'-Phosphoadenylyl sulfate <=> Cholesterol sulfate + Adenosine 3',5'-bisphosphate (R08977, EC 2.8.2.2). Catalysed by alcohol sulfotransferase: SULT2B1 (102531952).
- 3alpha,7alpha-Dihydroxy-5beta-cholestane <=> 3alpha,7alpha,12alpha-Trihydroxy-5beta-cholestane. 3alpha,7alpha-Dihydroxy-5beta-cholestane + [Reduced NADPH---hemoprotein reductase] + Oxygen <=> 3alpha,7alpha,12alpha-Trihydroxy-5beta-cholestane + [Oxidized NADPH---hemoprotein reductase] + H2O (R07204, EC 1.14.14.139). Catalysed by sterol 12-alpha-hydroxylase: CYP8B1.
- Chenodeoxycholoyl-CoA <=> Chenodeoxycholate. Chenodeoxycholoyl-CoA + AMP + Diphosphate <=> Chenodeoxycholate + CoA + ATP (R08743, EC 6.2.1.7). Catalysed by solute carrier family 27 (fatty acid transporter), member 5: SLC27A5.
- Episterol <=> 5,7,24(28)-Ergostatrienol. Episterol + 2 Ferrocytochrome b5 + Oxygen + 2 H+ <=> 5,7,24(28)-Ergostatrienol + 2 Ferricytochrome b5 + 2 H2O (R07505). Catalysed by Delta7-sterol 5-desaturase: SC5D.
- 24-Methylenecholesterol <=> 24-epi-Campesterol. 24-Methylenecholesterol + NADPH + H+ <=> 24-epi-Campesterol + NADP+ (R11096, EC 1.3.1.-). Catalysed by Delta24-sterol reductase: DHCR24.
- beta-Alanine <=> beta-Alanyl-L-lysine. ATP + L-Lysine + beta-Alanine <=> ADP + Orthophosphate + beta-Alanyl-L-lysine (R00910, EC 6.3.2.11). Catalysed by carnosine synthase: CARNS1 (102536997).
- beta-Alanine <=> Carnosine. ATP + L-Histidine + beta-Alanine <=> ADP + Orthophosphate + Carnosine (R01164, EC 6.3.2.11). Catalysed by carnosine synthase: CARNS1.
- Carnosine <=> beta-Alanyl-N(pi)-methyl-L-histidine. S-Adenosyl-L-methionine + Carnosine <=> S-Adenosyl-L-homocysteine + beta-Alanyl-N(pi)-methyl-L-histidine (R02144, EC 2.1.1.22). Catalysed by carnosine N-methyltransferase: CARNMT1 (102527404).
- beta-Alanine <=> Carnosine. Carnosine + H2O <=> beta-Alanine + L-Histidine (R01166, EC 3.4.13.18, 3.4.13.20). Catalysed by beta-Ala-His dipeptidase: CNDP1 (102545337); cytosolic nonspecific dipeptidase: CNDP2 (102541579).
- beta-Alanine + N(pi)-Methyl-L-histidine <=> beta-Alanyl-N(pi)-methyl-L-histidine. ATP + N(pi)-Methyl-L-histidine + beta-Alanine <=> ADP + Orthophosphate + beta-Alanyl-N(pi)-methyl-L-histidine (R03286, EC 6.3.2.11). Catalysed by carnosine synthase: CARNS1.
- beta-Alanine + N(pi)-Methyl-L-histidine <=> beta-Alanyl-N(pi)-methyl-L-histidine. beta-Alanyl-N(pi)-methyl-L-histidine + H2O <=> beta-Alanine + N(pi)-Methyl-L-histidine (R03288, EC 3.4.13.20). Catalysed by beta-Ala-His dipeptidase: CNDP1.
- 3-Oxopropanoate <=> beta-Alanine. beta-Alanine + 2-Oxoglutarate <=> 3-Oxopropanoate + L-Glutamate (R00908, EC 2.6.1.19). Catalysed by 4-aminobutyrate aminotransferase / (S)-3-amino-2-methylpropionate transaminase: ABAT.
- Propanoyl-CoA <=> (S)-Methylmalonyl-CoA. (S)-Methylmalonyl-CoA <=> Propanoyl-CoA + CO2 (R00923, EC 4.1.1.-). Catalysed by ethylmalonyl-CoA/methylmalonyl-CoA decarboxylase: ECHDC1 (102531989).
- Methylmalonate <=> (R)-Methylmalonyl-CoA. Methylmalonate + CoA + ATP <=> (R)-Methylmalonyl-CoA + AMP + Diphosphate (R03383, EC 6.2.1.-). Catalysed by malonyl-CoA/methylmalonyl-CoA synthetase: ACSF3 (102532795).
- Propanoyl-CoA <=> 2-Methylacetoacetyl-CoA. Propanoyl-CoA + Acetyl-CoA <=> CoA + 2-Methylacetoacetyl-CoA (R00927, EC 2.3.1.16). Catalysed by acetyl-CoA acyltransferase 2: ACAA2; acetyl-CoA acyltransferase: HADHB; acetyl-CoA acyltransferase 1: ACAA1.
- Propanoyl-CoA <=> Enzyme N6-(S-propyldihydrolipoyl)lysine. Propanoyl-CoA + Enzyme N6-(dihydrolipoyl)lysine <=> CoA + Enzyme N6-(S-propyldihydrolipoyl)lysine (R10998, EC 2.3.1.168). Catalysed by 2-oxoisovalerate dehydrogenase E2 component (dihydrolipoyl transacylase): DBT.
- 2,5-Dichloro-4-oxohex-2-enedioate <=> 2,5-Dichloro-carboxymethylenebut-2-en-4-olide. 2,5-Dichloro-carboxymethylenebut-2-en-4-olide + H2O <=> 2,5-Dichloro-4-oxohex-2-enedioate (R06835, EC 3.1.1.45). Catalysed by carboxymethylenebutenolidase: CMBL (102541090).
- L-Glutamate <=> L-Glutamine. L-Glutamine + H2O <=> L-Glutamate + Ammonia (R00256, EC 3.5.1.2, 6.3.5.5). Catalysed by glutaminase: GLS2 (102525525); carbamoyl-phosphate synthase / aspartate carbamoyltransferase / dihydroorotase: CAD.
- 2-Oxoglutaramate <=> 2-Oxoglutarate. 2-Oxoglutaramate + H2O <=> 2-Oxoglutarate + Ammonia (R00269, EC 3.5.1.3). Catalysed by omega-amidase: NIT2 (102533020).
- L-Glutamate <=> (S)-1-Pyrroline-5-carboxylate. (S)-1-Pyrroline-5-carboxylate + NAD+ + 2 H2O <=> L-Glutamate + NADH + H+ (R00707, EC 1.2.1.88). Catalysed by 1-pyrroline-5-carboxylate dehydrogenase: ALDH4A1.
- 2-Oxoglutarate <=> L-Glutamate. L-Glutamate + NAD+ + H2O <=> 2-Oxoglutarate + Ammonia + NADH + H+ (R00243, EC 1.4.1.3). Catalysed by glutamate dehydrogenase (NAD(P)+): GLUD1.
- Glycine + 2-Oxoglutarate <=> Glyoxylate + L-Glutamate. Glycine + H2O + Oxygen <=> Glyoxylate + Ammonia + Hydrogen peroxide (R00366, EC 1.4.3.3). Catalysed by D-amino-acid oxidase: DAO (102533416).
- Glyoxylate <=> Glycolate. Glycolate + NADP+ <=> Glyoxylate + NADPH + H+ (R00465, EC 1.1.1.79). Catalysed by glyoxylate/hydroxypyruvate reductase: GRHPR.
- Glyoxylate <=> (4R)-4-Hydroxy-2-oxoglutarate. (4R)-4-Hydroxy-2-oxoglutarate <=> Pyruvate + Glyoxylate (R00471, EC 4.1.3.16). Catalysed by 4-hydroxy-2-oxoglutarate aldolase: HOGA1 (102541568).
- (4R)-4-Hydroxy-2-oxoglutarate <=> L-erythro-4-Hydroxyglutamate. L-erythro-4-Hydroxyglutamate + 2-Oxoglutarate <=> (4R)-4-Hydroxy-2-oxoglutarate + L-Glutamate (R05052, EC 2.6.1.1). Catalysed by aspartate aminotransferase, cytoplasmic: GOT1L1, GOT1; aspartate aminotransferase, mitochondrial: GOT2.
- L-erythro-4-Hydroxyglutamate <=> L-1-Pyrroline-3-hydroxy-5-carboxylate. L-1-Pyrroline-3-hydroxy-5-carboxylate + NAD+ + 2 H2O <=> L-erythro-4-Hydroxyglutamate + NADH + H+ (R04444, EC 1.2.1.88). Catalysed by 1-pyrroline-5-carboxylate dehydrogenase: ALDH4A1.
- L-erythro-4-Hydroxyglutamate <=> L-1-Pyrroline-3-hydroxy-5-carboxylate. L-1-Pyrroline-3-hydroxy-5-carboxylate + NADP+ + 2 H2O <=> L-erythro-4-Hydroxyglutamate + NADPH + H+ (R04445, EC 1.2.1.88). Catalysed by 1-pyrroline-5-carboxylate dehydrogenase: ALDH4A1.
- L-erythro-4-Hydroxyglutamate <=> L-4-Hydroxyglutamate semialdehyde. L-erythro-4-Hydroxyglutamate + NADH + H+ <=> L-4-Hydroxyglutamate semialdehyde + NAD+ + H2O (R05051, EC 1.2.1.88). Catalysed by 1-pyrroline-5-carboxylate dehydrogenase: ALDH4A1.
- L-Serine + Glyoxylate <=> Glycine + Hydroxypyruvate. L-Serine + Pyruvate <=> Hydroxypyruvate + L-Alanine (R00585, EC 2.6.1.51). Catalysed by alanine-glyoxylate transaminase / serine-glyoxylate transaminase / serine-pyruvate transaminase: AGXT.
- Pyridoxine <=> Pyridoxine phosphate. ATP + Pyridoxine <=> ADP + Pyridoxine phosphate (R01909, EC 2.7.1.35). Catalysed by pyridoxine kinase: PDXK (102531620).
- Pyridoxine <=> Pyridoxine phosphate. Pyridoxine + Orthophosphate <=> Pyridoxine phosphate + H2O (R01911, EC 3.1.3.74). Catalysed by pyridoxal phosphate phosphatase PHOSPHO2: PHOSPHO2 (102536533).
- Hydroxypyruvate <=> 2-Hydroxy-3-oxopropanoate (R01394, EC 5.3.1.22). Catalysed by hydroxypyruvate isomerase: HYI (102540608).
- Glycine <=> L-2-Amino-3-oxobutanoic acid. Acetyl-CoA + Glycine <=> CoA + L-2-Amino-3-oxobutanoic acid (R00371, EC 2.3.1.29). Catalysed by glycine C-acetyltransferase: GCAT (102545212).
- Glycine <=> L-Threonine. L-Threonine <=> Glycine + Acetaldehyde (R00751, EC 4.1.2.48). Catalysed by threonine aldolase: 102536550.
